# Cardiolipin Biosynthesis CL(15:0/i-15:0/18:0/22:0) (SMP0663414)

Organism: Rattus norvegicus
Category: Metabolite Pathway / Metabolic
Propagated by homology from SMP0222901

## Summary
Cardiolipin (CL) is an important component of the inner mitochondrial membrane where it constitutes about 20% of the total lipid composition. It is essential for the optimal function of numerous enzymes that are involved in mitochondrial energy metabolism (Wikipedia). Cardiolipin biosynthesis occurs mainly in the mitochondria, but there also exists an alternative synthesis route for CDP-diacylglycerol that takes place in the endoplasmic reticulum. This second route may supplement this pathway. All membrane-localized enzymes are coloured dark green in the image. First, dihydroxyacetone phosphate (or glycerone phosphate) from glycolysis is used by the cytosolic enzyme glycerol-3-phosphate dehydrogenase [NAD(+)] to synthesize sn-glycerol 3-phosphate. Second, the mitochondrial outer membrane enzyme glycerol-3-phosphate acyltransferase esterifies an acyl-group to the sn-1 position of sn-glycerol 3-phosphate to form 1-acyl-sn-glycerol 3-phosphate (lysophosphatidic acid or LPA). Third, the enzyme 1-acyl-sn-glycerol-3-phosphate acyltransferase converts LPA into phosphatidic acid (PA or 1,2-diacyl-sn-glycerol 3-phosphate) by esterifying an acyl-group to the sn-2 position of the glycerol backbone. PA is then transferred to the inner mitochondrial membrane to continue cardiolipin synthesis. Fourth, magnesium-dependent phosphatidate cytidylyltransferase catalyzes the conversion of PA into CDP-diacylglycerol. Fifth, CDP-diacylglycerol--glycerol-3-phosphate 3-phosphatidyltransferase synthesizes phosphatidylglycerophosphate (PGP). Sixth, phosphatidylglycerophosphatase and protein-tyrosine phosphatase dephosphorylates PGP to form phosphatidylglycerol (PG). Last, cardiolipin synthase catalyzes the synthesis of cardiolipin by transferring a phosphatidyl group from a second CDP-diacylglycerol to PG. It requires a divalent metal cation cofactor.

## References
PMID 15057822, PMID 22673903, PMID 15489334, PMID 15632090